One subsystem of AGORA2 Lachnoclostridium nov ERR2230151, a genome-scale metabolic model of Lachnoclostridium nov ERR2230151, version 2.01: 8 reactions and 8 genes.
Reactions are grouped by the subsystem they have in other AGORA2 strains.

- apoprotein + CoA => acyl carrier protein + H+ + adenosine 3,5-bismonophosphate(4-) in the cytoplasm. acyl-carrier protein synthase (EC 2.7.8.7), no gene assigned.
- 2-Dehydropantoate + H+ + NADPH <=> NADP+ + (R)-Pantoate in the cytoplasm. 2 dehydropantoate 2 reductase (EC 1.1.1.169), encoded by ERR2230151.contigs.RAST.CDS.113 or ERR2230151.contigs.RAST.CDS.3657 or ERR2230151.contigs.RAST.CDS.2495.
- ATP + (R)-Pantothenate => D-4-Phosphopantothenate + ADP + H+ in the cytoplasm. Pantothenate Kinase (EC 2.7.1.33), encoded by ERR2230151.contigs.RAST.CDS.4148 or ERR2230151.contigs.RAST.CDS.1932.
- D-4-Phosphopantothenate + ATP + L-cysteine => N-((R)-4-Phosphopantothenoyl)-L-cysteine + AMP + H+ + Diphosphate in the cytoplasm. Phosphopantothenate-Cysteine Ligase (EC 6.3.2.-, 6.3.2.5), encoded by ERR2230151.contigs.RAST.CDS.4147.
- N-((R)-4-Phosphopantothenoyl)-L-cysteine + H+ => CO2 + Pantetheine 4-phosphate in the cytoplasm. Phosphopantothenoylcysteine Decarboxylase (EC 4.1.1.36), encoded by ERR2230151.contigs.RAST.CDS.4147 and ERR2230151.contigs.RAST.CDS.4147.
- ATP + H+ + Pantetheine 4-phosphate => Dephospho-CoA + Diphosphate in the cytoplasm. Phosphopantetheine Adenylyltransferase (Ec 2.7.7.3), encoded by ERR2230151.contigs.RAST.CDS.321.
- ATP + Dephospho-CoA => ADP + CoA + H+ in the cytoplasm. Dephospho Coenzyme A Kinase (EC 2.7.1.24), encoded by ERR2230151.contigs.RAST.CDS.4123.
- D-4-Phosphopantothenate + CTP + L-cysteine => N-((R)-4-Phosphopantothenoyl)-L-cysteine + CMP + H+ + Diphosphate in the cytoplasm. (R)-4-Phosphopantothenate:L-Cysteine Ligase Ec:6.3.2.5, encoded by ERR2230151.contigs.RAST.CDS.4147.

Genes: ERR2230151.contigs.RAST.CDS.4123, ERR2230151.contigs.RAST.CDS.113, ERR2230151.contigs.RAST.CDS.3657, ERR2230151.contigs.RAST.CDS.2495, ERR2230151.contigs.RAST.CDS.4148, ERR2230151.contigs.RAST.CDS.1932, ERR2230151.contigs.RAST.CDS.4147, ERR2230151.contigs.RAST.CDS.321

Subsystem: CoA synthesis